KBase model GCF_000231385.2: Glycine, serine and threonine metabolism
Organism: Desulfosporosinus meridiei DSM 13257
22 reactions and 34 genes.
The model file names no subsystems; reactions are grouped by the subsystem or pathway that their identifiers have in BiGG, VMH, KEGG or MetaCyc, so a group may be only a fragment of its pathway.

1. ATP:L-aspartate 4-phosphotransferase (rxn00337_c0), EC 2.7.2.4
   ATP + L-Aspartate <-> ADP + 4-Phospho-L-aspartate  (cytosol)
   Genes: DESMER_RS14945 and DESMER_RS17520

2. L-Aspartate-4-semialdehyde:NADP+ oxidoreductase (phosphorylating) (rxn01643_c0), EC 1.2.1.11
   NADPH + H+ + 4-Phospho-L-aspartate -> NADP + Phosphate + L-Aspartate4-semialdehyde  (cytosol)
   Genes: DESMER_RS17525

3. L-Homoserine:NAD+ oxidoreductase (rxn01301_c0), EC 1.1.1.3
   NAD + L-Homoserine <-> NADH + H+ + L-Aspartate4-semialdehyde  (cytosol)
   Genes: DESMER_RS13485

4. L-Homoserine:NADP+ oxidoreductase (rxn01302_c0), EC 1.1.1.3
   NADP + L-Homoserine <-> NADPH + H+ + L-Aspartate4-semialdehyde  (cytosol)
   Genes: DESMER_RS13485

5. ATP:(R)-glycerate 3-phosphotransferase (rxn01102_c0), EC 2.7.1.31
   ATP + Glycerate <-> ADP + H+ + 3-Phosphoglycerate  (cytosol)
   Genes: DESMER_RS13135 and DESMER_RS12480

6. 3-Phospho-D-glycerate:NAD+ 2-oxidoreductase (rxn01101_c0), EC 1.1.1.95
   NAD + 3-Phosphoglycerate <-> NADH + H+ + 3-Phosphonooxypyruvate  (cytosol)
   Genes: DESMER_RS04285

7. 3-Phosphoserine:2-oxoglutarate aminotransferase (rxn02914_c0), EC 2.6.1.52
   2-Oxoglutarate + phosphoserine <-> L-Glutamate + 3-Phosphonooxypyruvate  (cytosol)
   Genes: DESMER_RS04280

8. Sarcosine:oxygen oxidoreductase (demethylating) (rxn00433_c0), EC 1.5.3.1
   H2O + O2 + Sarcosine -> H2O2 + Glycine + Formaldehyde  (cytosol)
   Genes: DESMER_RS14885 and DESMER_RS14890

9. 5,10-Methylenetetrahydrofolate:glycine hydroxymethyltransferase (rxn00692_c0), EC 2.1.2.1
   H2O + Glycine + 5-10-Methylenetetrahydrofolate <-> L-Serine + Tetrahydrofolate  (cytosol)
   Genes: DESMER_RS22005 and DESMER_RS16130

10. L-serine ammonia-lyase (rxn00165_c0), EC 4.2.1.13, 4.3.1.17, 4.3.1.19
   L-Serine -> NH3 + Pyruvate  (cytosol)
   Genes: DESMER_RS18060 and DESMER_RS18065

11. L-serine hydro-lyase [adding 1-C-(indol-3-yl)glycerol 3-phosphate; L-tryptophan and glyceraldehyde-3-phosphate-forming] (rxn01964_c0), EC 4.2.1.20
   L-Serine + Indoleglycerol phosphate -> H2O + L-Tryptophan + Glyceraldehyde3-phosphate  (cytosol)
   Genes: DESMER_RS04650 and DESMER_RS03180 and DESMER_RS03175

12. S-aminomethyldihydrolipoylprotein:(6S)-tetrahydrofolate aminomethyltransferase (ammonia-forming) (rxn06600_c0), EC 2.1.2.10
   Tetrahydrofolate + S-Aminomethyldihydrolipoylprotein -> NH3 + 5-10-Methylenetetrahydrofolate + Dihydrolipolprotein  (cytosol)
   Genes: DESMER_RS18385 and DESMER_RS09280 and DESMER_RS18390

13. dihydrolipoylprotein:NAD+ oxidoreductase (rxn06493_c0), EC 1.8.1.4
   NAD + Dihydrolipolprotein <-> NADH + H+ + Lipoylprotein  (cytosol)
   Genes: (DESMER_RS18560 and DESMER_RS09300) or (DESMER_RS18385 and DESMER_RS09280) or (DESMER_RS18385 and DESMER_RS09280 and DESMER_RS18380 and DESMER_RS18375)

14. glycine:lipoylprotein oxidoreductase (decarboxylating and acceptor-aminomethylating) (rxn06377_c0), EC 1.4.4.2
   Glycine + H+ + Lipoylprotein -> CO2 + S-Aminomethyldihydrolipoylprotein  (cytosol)
   Genes: DESMER_RS18375 or DESMER_RS18380

15. L-threonine acetaldehyde-lyase (glycine-forming) (rxn00541_c0), EC 4.1.2.5
   L-Threonine <-> Glycine + Acetaldehyde  (cytosol)
   Genes: DESMER_RS09990 and DESMER_RS06820

16. Acetyl-CoA:glycine C-acetyltransferase (rxn00274_c0), EC 2.3.1.29
   Acetyl-CoA + Glycine <-> CoA + L-2-Amino-acetoacetate  (cytosol)
   Genes: DESMER_RS10205

17. D-Glycerate:NADP+ 2-oxidoreductase (rxn01013_c0), EC 1.1.1.79, 1.1.1.81
   NADP + Glycerate <-> NADPH + H+ + Hydroxypyruvate  (cytosol)
   Genes: DESMER_RS03815

18. D-Glycerate:NAD+ 2-oxidoreductase (rxn01011_c0), EC 1.1.1.26, 1.1.1.29, 1.1.1.81
   NAD + Glycerate <-> NADH + H+ + Hydroxypyruvate  (cytosol)
   Genes: DESMER_RS03815

19. ATP:L-homoserine O-phosphotransferase (rxn01300_c0), EC 2.7.1.39
   ATP + L-Homoserine <-> ADP + H+ + O-Phospho-L-homoserine  (cytosol)
   Genes: DESMER_RS13490

20. O-phospho-L-homoserine phosphate-lyase (adding water;L-threonine-forming) (rxn01069_c0), EC 4.2.3.1, 4.2.99.2
   H2O + O-Phospho-L-homoserine -> Phosphate + L-Threonine  (cytosol)
   Genes: DESMER_RS12900 and DESMER_RS06235

21. L-threonine ammonia-lyase (2-oxobutanoate-forming) (rxn00737_c0), EC 4.3.1.19
   L-Threonine -> NH3 + 2-Oxobutyrate  (cytosol)
   Genes: DESMER_RS03205 and DESMER_RS06255

22. D-serine ammonia-lyase (rxn00166_c0), EC 4.3.1.18
   D-Serine -> NH3 + Pyruvate  (cytosol)
   Genes: DESMER_RS10815